One subsystem of AlgaGEM (anvasquezre/cobrapy_pipeline), a genome-scale metabolic model of an organism or community that the file does not name: 9 reactions and 14 genes.

reaction | equation | compartment | EC | gene rule | PMID
serine O-acetyltransferase, putative | L-Serine_c + Acetyl-CoA -> O-Acetyl-L-serine + CoA_c | cytosol | 2.3.1.30 | CHLREDRAFT_205984 or CHLREDRAFT_205985 | -
pyridoxal-5'-phosphate-dependent enzyme, beta family protein | O-Acetyl-L-serine + Hydrogen sulfide_c -> L-Cysteine_c + Acetate_c | cytosol | 2.5.1.47 | CHLREDRAFT_189320 or CHLREDRAFT_196485 or CHLREDRAFT_196886 | -
3(2),5-bisphosphate nucleotidase | 3'-Phosphoadenylyl sulfate + H2O_c -> Adenylylsulfate + Orthophosphate_c | cytosol | 3.1.3.7, 3.1.3.57 | CHLREDRAFT_146533 or CHLREDRAFT_57332 | -
adenylylsulfate kinase 1 (AKN1) | ATP_c + Adenylylsulfate <-> ADP_c + 3'-Phosphoadenylyl sulfate | cytosol | 2.7.1.25 | CHLREDRAFT_184419 | -
phosphoadenosine phosphosulfate reductase | Thioredoxin + 3'-Phosphoadenylyl sulfate -> Oxidized thioredoxin + Sulfite + Adenosine 3',5'-bisphosphate | cytosol | 1.8.4.8 | nf | -
sulfite oxidase | Sulfite + Oxygen_c + H2O_c -> Sulfate_c + H2O2 | cytosol | 1.8.3.1 | CHLREDRAFT_59800 | -
sulfate adenylyltransferase 3 / ATP-sulfurylase 3 (APS3) | ATP_c + Sulfate_c -> Pyrophosphate_c + Adenylylsulfate | cytosol | 2.7.7.4 | CHLREDRAFT_133924 or CHLREDRAFT_196910 | -
sulfite reductase  [SP:A8IDE3_CHLRE] | Sulfite + 3 NADPH + 3 H+_c -> Hydrogen sulfide_c + 3 NADP+ + 3 H2O_c | cytosol | - | CHLREDRAFT_188119 | -
sulphite reductase | Sulfite + 3 Reduced ferredoxin -> Hydrogen sulfide_c + 3 Oxidized ferredoxin + 3 H2O_c | cytosol | 1.8.7.1 | CHLREDRAFT_206154 | -

Subsystem: Sulfur metabolism